Porphyrin and chlorophyll metabolism in Limosilactobacillus reuteri
Subsystem of Lactobacillus reuteri strain 103v (Tjmoutinho/Lactobacillus), a genome-scale metabolic model of Limosilactobacillus reuteri. It holds 22 reactions and 12 genes.
The model file names no subsystems; reactions are grouped by the subsystem or pathway that their identifiers have in BiGG, VMH, KEGG or MetaCyc, so a group may be only a fragment of its pathway.

- 2 5-Aminolevulinate → 2 H2O + H+ + Porphobilinogen in the cytosol. 5-aminolevulinate hydro-lyase (adding 5-aminolevulinate and cyclizing; porphobilinogen-forming) (EC 4.2.1.24), encoded by 1598_._344_._peg_._156.
- H2O + 4 Porphobilinogen → 4 NH3 + Hydroxymethylbilane in the cytosol. porphobilinogen:(4-[2-carboxyethyl]-3-[carboxymethyl]pyrrol-2-yl)methyltransferase (hydrolysing) (EC 2.5.1.61, 4.3.1.8), encoded by 1598_._344_._peg_._157.
- Hydroxymethylbilane ⇌ H2O + UroporphyrinogenIII in the cytosol. Hydroxymethylbilane hydro-lyase(cyclizing) (EC 4.2.1.75), encoded by 1598_._344_._peg_._167.
- H+ + L-Threonine phosphate → CO2 + (R)-1-Aminopropan-2-yl phosphate in the cytosol. L-threonine-O-3-phosphate carboxy-lyase (EC 4.1.1.81), encoded by 1598_._344_._peg_._178.
- ATP + (R)-1-Aminopropan-2-yl phosphate + Adenosylcobyric acid ⇌ ADP + Phosphate + H+ + Adenosyl cobinamide phosphate in the cytosol. adenosylcobyric acid:(R)-1-aminopropan-2-yl phosphate ligase (EC 6.3.1.10), encoded by 1598_._344_._peg_._176.
- ATP + Adenosyl cobinamide ⇌ ADP + H+ + Adenosyl cobinamide phosphate in the cytosol. Adenosyl cobinamide kinase (EC 2.7.1.156), encoded by 1598_._344_._peg_._1302.
- GTP + Adenosyl cobinamide ⇌ GDP + H+ + Adenosyl cobinamide phosphate in the cytosol. rxn04413 (EC 2.7.1.156), encoded by 1598_._344_._peg_._1302.
- GTP + Adenosyl cobinamide phosphate → PPi + H+ + Adenosylcobinamide-GDP in the cytosol. Adenosyl cobinamide phosphate guanyltransferase (EC 2.7.7.62), no gene assigned.
- alpha-Ribazole + Adenosylcobinamide-GDP ⇌ H+ + GMP + Calomide in the cytosol. Adenosylcobalamin 5'-phosphate synthase (EC 2.7.8.26), encoded by 1598_._344_._peg_._153.
- 4 H2O + 4 ATP + 4 L-Glutamine + Adenosyl cobyrinate diamide ⇌ 4 ADP + 4 Phosphate + 4 L-Glutamate + 4 H+ + Adenosylcobyric acid in the cytosol. adenosylcobyric acid synthase (glutamine-hydrolysing) (EC 6.3.5.10), encoded by 1598_._344_._peg_._160.
- ATP + L-Glutamate + tRNA-Glu → PPi + AMP + H+ + L-Glutamyl-tRNA-Glu in the cytosol. L-Glutamate:tRNA(Glu) ligase (AMP-forming) (EC 6.1.1.17, 6.1.1.24), encoded by 1598_._344_._peg_._1385.
- NADPH + H+ + L-Glutamyl-tRNA-Glu ⇌ NADP + L-Glutamate1-semialdehyde + tRNA-Glu in the cytosol. L-glutamate-semialdehyde: NADP+ oxidoreductase(L-glutamyl-tRNA(Glu)-forming) (EC 1.2.1.70), encoded by 1598_._344_._peg_._158.
- ATP + 1-Aminopropan-2-ol + Adenosylcobyric acid ⇌ ADP + Phosphate + H+ + Adenosyl cobinamide in the cytosol. adenosylcobyric acid:(R)-1-aminopropan-2-ol ligase (ADP-forming) (EC 6.3.1.10), encoded by 1598_._344_._peg_._176.
- Nicotinate ribonucleotide + Dimethylbenzimidazole ⇌ H+ + Niacin + alpha-Ribazole 5'-phosphate in the cytosol. Nicotinate-nucleotide:dimethylbenzimidazole phospho-D-ribosyltransferase (EC 2.4.2.21), encoded by 1598_._344_._peg_._150.
- H2O + alpha-Ribazole 5'-phosphate → Phosphate + alpha-Ribazole in the cytosol. alpha-ribazole 5-phosphate phosphatase (EC 3.1.3.73), no gene assigned.
- Protoporphyrin + Fe2+ ⇌ Heme + 2 H+ in the cytosol. protoheme ferro-lyase (protoporphyrin-forming) (EC 4.99.1.1), encoded by 1598_._344_._peg_._1510.
- 6 H2O + 2 Protoporphyrin → 3 O2 + 2 ProtoporphyrinogenIX in the cytosol. Protoporphyrinogen-IX:oxygen oxidoreductase (EC 1.3.3.4), no gene assigned.
- 2 H2O + 2 CO2 + ProtoporphyrinogenIX → O2 + 2 H+ + CoproporphyrinogenIII in the cytosol. Coproporphyrinogen:oxygen oxidoreductase(decarboxylating) (EC 1.3.3.3), no gene assigned.
- 4 CO2 + CoproporphyrinogenIII → 4 H+ + UroporphyrinogenIII in the cytosol. Uroporphyrinogen-III carboxy-lyase (EC 4.1.1.37), no gene assigned.
- NAD + Precorrin 2 → NADH + 2 H+ + Sirohydrochlorin in the cytosol. S-Adenosyl-L-methionine:uroporphyrin-III C-methyltransferase (EC 1.3.1.76), no gene assigned.
- Sirohydrochlorin + Fe2+ → 2 H+ + Siroheme in the cytosol. S-Adenosyl-L-methionine:uroporphyrin-III C-methyltransferase (EC 4.99.1.4), no gene assigned.
- ATP + H+ + Cobinamide → Triphosphate + Adenosyl cobinamide in the cytosol. ATP:cobinamide Cobeta-adenosyltransferase (EC 2.5.1.17), no gene assigned.